One subsystem of blankName (saracardoso/Metabolic_Models), a genome-scale metabolic model of Homo sapiens: 4034 reactions and 586 genes (part 20 of 21).

- 1-Palmitoylglycerophosphocholine [extracellular] -> 1-Palmitoylglycerophosphocholine [cytosol]. Transport of 1-Palmitoylglycerophosphocholine, Vescicular (EC 3.6.3.44, 3.6.3.1), no gene assigned. PMID 10856719. Closed in the default model.
- ATP [cytosol] + H2O [cytosol] + 1-Stearoylglycerophosphoethanolamine [cytosol] -> ADP [cytosol] + H+ [cytosol] + Pi [cytosol] + 1-Stearoylglycerophosphoethanolamine [extracellular]. Transport of 1-Stearoylglycerophosphoethanolamine (EC 3.6.3.1), encoded by ATP11A or ATP11C. PMID 25947375. Closed in the default model.
- 1-Stearoylglycerophosphoethanolamine [extracellular] -> 1-Stearoylglycerophosphoethanolamine [cytosol]. Transport of 1-Stearoylglycerophosphoethanolamine, Vescicular (EC 3.6.3.1), no gene assigned. PMID 10856719. Closed in the default model.
- Sm (D18:0/24:1), Sphingomyelin [cytosol] -> Sm (D18:0/24:1), Sphingomyelin [extracellular]. Transport of Sphingomyelin (D18:0/24:1), no gene assigned. Closed in the default model.
- Sm (D18:0/24:1), Sphingomyelin [extracellular] -> Sm (D18:0/24:1), Sphingomyelin [cytosol]. Transport of Sphingomyelin (D18:0/24:1) Vescicular Transport (EC 3.6.3.1), no gene assigned. PMID 11581500, 10856719. Closed in the default model.
- ATP [cytosol] + H2O [cytosol] + Sm (D18:0/24:1), Sphingomyelin [cytosol] -> ADP [cytosol] + H+ [cytosol] + Pi [cytosol] + Sm (D18:0/24:1), Sphingomyelin [extracellular]. Transport of Sphingomyelin (D18:0/24:1), Active Transport (EC 3.6.3.44), encoded by ABCB1 or ABCC1. Closed in the default model.
- Sm (D18:1/14:0), Sphingomyelin [cytosol] -> Sm (D18:1/14:0), Sphingomyelin [extracellular]. Transport of Sphingomyelin (D18:1/14:0), no gene assigned. Closed in the default model.
- Sm (D18:1/14:0), Sphingomyelin [extracellular] -> Sm (D18:1/14:0), Sphingomyelin [cytosol]. Transport of Sphingomyelin (D18:1/14:0), Vescicular Transport (EC 3.6.3.1), no gene assigned. PMID 11581500, 10856719. Closed in the default model.
- ATP [cytosol] + H2O [cytosol] + Sm (D18:1/14:0), Sphingomyelin [cytosol] -> ADP [cytosol] + H+ [cytosol] + Pi [cytosol] + Sm (D18:1/14:0), Sphingomyelin [extracellular]. Transport of Sphingomyelin (D18:1/14:0), Active Transport (EC 3.6.3.44), encoded by ABCB1 or ABCC1. Closed in the default model.
- Sm (D18:1/15:0), Sphingomyelin [cytosol] -> Sm (D18:1/15:0), Sphingomyelin [extracellular]. Transport of Sphingomyelin (D18:1/15:0), no gene assigned. Closed in the default model.
- Sm (D18:1/15:0), Sphingomyelin [extracellular] -> Sm (D18:1/15:0), Sphingomyelin [cytosol]. Transport of Sphingomyelin (D18:1/15:0), Vescicular Transport (EC 3.6.3.1), no gene assigned. PMID 11581500, 10856719. Closed in the default model.
- ATP [cytosol] + H2O [cytosol] + Sm (D18:1/15:0), Sphingomyelin [cytosol] -> ADP [cytosol] + H+ [cytosol] + Pi [cytosol] + Sm (D18:1/15:0), Sphingomyelin [extracellular]. Transport of Sphingomyelin (D18:1/15:0), Active Transport (EC 3.6.3.44), encoded by ABCB1 or ABCC1. Closed in the default model.
- Sm (D18:1/16:0), Sphingomyelin [cytosol] -> Sm (D18:1/16:0), Sphingomyelin [extracellular]. Transport of Sphingomyelin (D18:1/16:0), no gene assigned. Closed in the default model.
- Sm (D18:1/16:0), Sphingomyelin [extracellular] -> Sm (D18:1/16:0), Sphingomyelin [cytosol]. Transport of Sphingomyelin (D18:1/16:0), Vescicular Transport (EC 3.6.3.1), no gene assigned. PMID 11581500, 10856719. Closed in the default model.
- ATP [cytosol] + H2O [cytosol] + Sm (D18:1/16:0), Sphingomyelin [cytosol] -> ADP [cytosol] + H+ [cytosol] + Pi [cytosol] + Sm (D18:1/16:0), Sphingomyelin [extracellular]. Transport of Sphingomyelin (D18:1/16:0), Active Transport (EC 3.6.3.44), encoded by ABCB1 or ABCC1. Closed in the default model.
- Sm (D18:1/16:1), Sphingomyelin [cytosol] -> Sm (D18:1/16:1), Sphingomyelin [extracellular]. Transport of Sphingomyelin (D18:1/16:1), no gene assigned. Closed in the default model.
- Sm (D18:1/16:1), Sphingomyelin [extracellular] -> Sm (D18:1/16:1), Sphingomyelin [cytosol]. Transport of Sphingomyelin (D18:1/16:1), Vescicular Transport (EC 3.6.3.1), no gene assigned. PMID 11581500, 10856719. Closed in the default model.
- ATP [cytosol] + H2O [cytosol] + Sm (D18:1/16:1), Sphingomyelin [cytosol] -> ADP [cytosol] + H+ [cytosol] + Pi [cytosol] + Sm (D18:1/16:1), Sphingomyelin [extracellular]. Transport of Sphingomyelin (D18:1/16:1), Active Transport (EC 3.6.3.44), encoded by ABCB1 or ABCC1. Closed in the default model.
- Sm (D18:1/17:0), Sphingomyelin [cytosol] -> Sm (D18:1/17:0), Sphingomyelin [extracellular]. Transport of Sphingomyelin (D18:1/17:0) (EC 2.3.1.13), no gene assigned. Closed in the default model.
- Sm (D18:1/17:0), Sphingomyelin [extracellular] -> Sm (D18:1/17:0), Sphingomyelin [cytosol]. Transport of Sphingomyelin (D18:1/17:0), Vescicular (EC 3.6.3.1), no gene assigned. PMID 11581500, 10856719. Closed in the default model.
- ATP [cytosol] + H2O [cytosol] + Sm (D18:1/17:0), Sphingomyelin [cytosol] -> ADP [cytosol] + H+ [cytosol] + Pi [cytosol] + Sm (D18:1/17:0), Sphingomyelin [extracellular]. Transport of Sphingomyelin (D18:1/17:0), Active (EC 3.6.3.44), encoded by ABCB1 or ABCC1. Closed in the default model.
- Sm (D18:1/18:0), Sphingomyelin [cytosol] -> Sm (D18:1/18:0), Sphingomyelin [extracellular]. Transport of Sphingomyelin (D18:1/18:0), no gene assigned. Closed in the default model.
- Sm (D18:1/18:0), Sphingomyelin [extracellular] -> Sm (D18:1/18:0), Sphingomyelin [cytosol]. Transport of Sphingomyelin (D18:1/18:0), Vescicular, no gene assigned. PMID 11581500, 10856719. Closed in the default model.
- ATP [cytosol] + H2O [cytosol] + Sm (D18:1/18:0), Sphingomyelin [cytosol] -> ADP [cytosol] + H+ [cytosol] + Pi [cytosol] + Sm (D18:1/18:0), Sphingomyelin [extracellular]. Transport of Sphingomyelin (D18:1/18:0), Active (EC 3.6.3.44), encoded by ABCB1 or ABCC1. Closed in the default model.
- Sm (D18:1/18:1), Sphingomyelin [cytosol] -> Sm (D18:1/18:1), Sphingomyelin [extracellular]. Transport of Sphingomyelin (D18:1/18:1), no gene assigned. Closed in the default model.
- Sm (D18:1/18:1), Sphingomyelin [extracellular] -> Sm (D18:1/18:1), Sphingomyelin [cytosol]. Transport of Sphingomyelin (D18:1/18:1), Vescicular, no gene assigned. PMID 11581500, 10856719. Closed in the default model.
- ATP [cytosol] + H2O [cytosol] + Sm (D18:1/18:1), Sphingomyelin [cytosol] -> ADP [cytosol] + H+ [cytosol] + Pi [cytosol] + Sm (D18:1/18:1), Sphingomyelin [extracellular]. Transport of Sphingomyelin (D18:1/18:1), Active (EC 3.6.3.44), encoded by ABCB1 or ABCC1. Closed in the default model.
- Sm (D18:1/20:0), Sphingomyelin [cytosol] -> Sm (D18:1/20:0), Sphingomyelin [extracellular]. Transport of Sphingomyelin (D18:1/20:0), no gene assigned. Closed in the default model.
- Sm (D18:1/20:0), Sphingomyelin [extracellular] -> Sm (D18:1/20:0), Sphingomyelin [cytosol]. Transport of Sphingomyelin (D18:1/20:0), Vescicular, no gene assigned. PMID 11581500, 10856719. Closed in the default model.
- ATP [cytosol] + H2O [cytosol] + Sm (D18:1/20:0), Sphingomyelin [cytosol] -> ADP [cytosol] + H+ [cytosol] + Pi [cytosol] + Sm (D18:1/20:0), Sphingomyelin [extracellular]. Transport of Sphingomyelin (D18:1/20:0), Active (EC 3.6.3.44), encoded by ABCB1 or ABCC1. Closed in the default model.
- Sm (D18:1/20:1), Sphingomyelin [cytosol] -> Sm (D18:1/20:1), Sphingomyelin [extracellular]. Transport of Sphingomyelin (D18:1/20:1), no gene assigned. Closed in the default model.
- Sm (D18:1/20:1), Sphingomyelin [extracellular] -> Sm (D18:1/20:1), Sphingomyelin [cytosol]. Transport of Sphingomyelin (D18:1/20:1), Vescicular, no gene assigned. PMID 11581500, 10856719. Closed in the default model.
- ATP [cytosol] + H2O [cytosol] + Sm (D18:1/20:1), Sphingomyelin [cytosol] -> ADP [cytosol] + H+ [cytosol] + Pi [cytosol] + Sm (D18:1/20:1), Sphingomyelin [extracellular]. Transport of Sphingomyelin (D18:1/20:1), Active (EC 3.6.3.44), encoded by ABCB1 or ABCC1. Closed in the default model.
- Sm (D18:1/21:0), Sphingomyelin [cytosol] -> Sm (D18:1/21:0), Sphingomyelin [extracellular]. Transport of Sphingomyelin (D18:1/21:0), no gene assigned. Closed in the default model.
- Sm (D18:1/21:0), Sphingomyelin [extracellular] -> Sm (D18:1/21:0), Sphingomyelin [cytosol]. Transport of Sphingomyelin (D18:1/21:0), Vescicular, no gene assigned. PMID 11581500, 10856719. Closed in the default model.
- ATP [cytosol] + H2O [cytosol] + Sm (D18:1/21:0), Sphingomyelin [cytosol] -> ADP [cytosol] + H+ [cytosol] + Pi [cytosol] + Sm (D18:1/21:0), Sphingomyelin [extracellular]. Transport of Sphingomyelin (D18:1/21:0), Active (EC 3.6.3.44), encoded by ABCB1 or ABCC1. Closed in the default model.
- Sm (D18:1/22:0), Sphingomyelin [cytosol] -> Sm (D18:1/22:0), Sphingomyelin [extracellular]. Transport of Sphingomyelin (D18:1/22:0), no gene assigned. Closed in the default model.
- Sm (D18:1/22:0), Sphingomyelin [extracellular] -> Sm (D18:1/22:0), Sphingomyelin [cytosol]. Transport of Sphingomyelin (D18:1/22:0), Vescicular Transport, no gene assigned. PMID 11581500, 10856719. Closed in the default model.
- ATP [cytosol] + H2O [cytosol] + Sm (D18:1/22:0), Sphingomyelin [cytosol] -> ADP [cytosol] + H+ [cytosol] + Pi [cytosol] + Sm (D18:1/22:0), Sphingomyelin [extracellular]. Transport of Sphingomyelin (D18:1/22:0), Active Transport (EC 3.6.3.44), encoded by ABCB1 or ABCC1. Closed in the default model.
- Sm (D18:1/22:1), Sphingomyelin [cytosol] -> Sm (D18:1/22:1), Sphingomyelin [extracellular]. Transport of Sphingomyelin (D18:1/22:1) (EC 2.3.1.13), no gene assigned. Closed in the default model.
- Sm (D18:1/22:1), Sphingomyelin [extracellular] -> Sm (D18:1/22:1), Sphingomyelin [cytosol]. Transport of Sphingomyelin (D18:1/22:1), Vescicular, no gene assigned. PMID 11581500, 10856719. Closed in the default model.
- ATP [cytosol] + H2O [cytosol] + Sm (D18:1/22:1), Sphingomyelin [cytosol] -> ADP [cytosol] + H+ [cytosol] + Pi [cytosol] + Sm (D18:1/22:1), Sphingomyelin [extracellular]. Transport of Sphingomyelin (D18:1/22:1), Active (EC 3.6.3.44), encoded by ABCB1 or ABCC1. Closed in the default model.
- Sm (D18:1/23:0), Sphingomyelin [cytosol] -> Sm (D18:1/23:0), Sphingomyelin [extracellular]. Transport of Sphingomyelin (D18:1/23:0), no gene assigned. Closed in the default model.
- Sm (D18:1/23:0), Sphingomyelin [extracellular] -> Sm (D18:1/23:0), Sphingomyelin [cytosol]. Transport of Sphingomyelin (D18:1/23:0), Vescicular, no gene assigned. PMID 11581500, 10856719. Closed in the default model.
- ATP [cytosol] + H2O [cytosol] + Sm (D18:1/23:0), Sphingomyelin [cytosol] -> ADP [cytosol] + H+ [cytosol] + Pi [cytosol] + Sm (D18:1/23:0), Sphingomyelin [extracellular]. Transport of Sphingomyelin (D18:1/23:0), Active (EC 3.6.3.44), encoded by ABCB1 or ABCC1. Closed in the default model.
- Sm (D18:0/24:0), Sphingomyelin [cytosol] -> Sm (D18:0/24:0), Sphingomyelin [extracellular]. Transport of Sphingomyelin (D18:0/24:0), no gene assigned. Closed in the default model.
- Sm (D18:0/24:0), Sphingomyelin [extracellular] -> Sm (D18:0/24:0), Sphingomyelin [cytosol]. Transport of Sphingomyelin (D18:0/24:0), Vescicular Transport, no gene assigned. PMID 11581500, 10856719. Closed in the default model.
- ATP [cytosol] + H2O [cytosol] + Sm (D18:0/24:0), Sphingomyelin [cytosol] -> ADP [cytosol] + H+ [cytosol] + Pi [cytosol] + Sm (D18:0/24:0), Sphingomyelin [extracellular]. Transport of Sphingomyelin (D18:0/24:0), Active Transport (EC 3.6.3.44), encoded by ABCB1 or ABCC1. Closed in the default model.
- Sm (D18:0/25:0), Sphingomyelin [cytosol] -> Sm (D18:0/25:0), Sphingomyelin [extracellular]. Transport of Sphingomyelin (D18:0/25:0), no gene assigned. Closed in the default model.
- Sm (D18:0/25:0), Sphingomyelin [extracellular] -> Sm (D18:0/25:0), Sphingomyelin [cytosol]. Transport of Sphingomyelin (D18:0/25:0), Vescicular Transport, no gene assigned. PMID 11581500, 10856719. Closed in the default model.
- ATP [cytosol] + H2O [cytosol] + Sm (D18:0/25:0), Sphingomyelin [cytosol] -> ADP [cytosol] + H+ [cytosol] + Pi [cytosol] + Sm (D18:0/25:0), Sphingomyelin [extracellular]. Transport of Sphingomyelin (D18:0/25:0), Active Transport (EC 3.6.3.44), encoded by ABCB1 or ABCC1. Closed in the default model.
- 2-Hydroxy-Isocaproate [extracellular] -> 2-Hydroxy-Isocaproate [cytosol]. Transport of 2-Hydroxy-Isocaproate, Extracellular, Uptake (EC 3.6.3.44), no gene assigned. Closed in the default model.
- 2-Hydroxy-Isocaproate [cytosol] -> 2-Hydroxy-Isocaproate [extracellular]. Transport of 2-Hydroxy-Isocaproate, Extracellular, Secretion, no gene assigned. Closed in the default model.
- methylamine [cytosol] <-> methylamine [extracellular]. Facilitated Diffusion via Aquaporin into Extracellular Space (EC 3.6.3.44), encoded by AQP8. PMID 15948717.
- H+ [cytosol] + methylamine [extracellular] -> H+ [extracellular] + methylamine [cytosol]. Transport via Proton Antiport (Ammonium Transporter Rh Type C Or Type B) into Extracellular Space, encoded by RHBG or RHCG. Closed in the default model.
- Na+ [extracellular] + hexadecenoylcarnitine(9) [extracellular] -> hexadecenoylcarnitine(9) [cytosol] + Na+ [cytosol]. Uptake via Octn2 Transporter into Extracellular Space, encoded by SLC1A5 or SLC22A5. PMID 9685390, 11306651. Closed in the default model.
- hexadecenoylcarnitine(9) [cytosol] <-> hexadecenoylcarnitine(9) [extracellular]. Passive Diffusion into Extracellular Space, no gene assigned. PMID 26037250.
- calcitriol [extracellular] -> calcitriol [cytosol]. Transport As Vitamin D, encoded by NPC1L1 or SCARB1 or CD36.
- calcitriol [cytosol] -> calcitriol [extracellular]. Assumed Passive Diffusion into Extracellular Space, no gene assigned. Closed in the default model.
- apoB100 [cytosol] -> apoB100 [extracellular]. Transport of Apo B, Extracellular, no gene assigned. Closed in the default model.
- apoB100 [extracellular] -> apoB100 [cytosol]. Transport of Apo B, Extracellular, no gene assigned. Closed in the default model.
- apoC1 [cytosol] -> apoC1 [extracellular]. Transport of Apo C1, Extracellular, no gene assigned. Closed in the default model.
- apoC1 [extracellular] -> apoC1 [cytosol]. Transport of Apo C1, Extracellular, no gene assigned. Closed in the default model.
- apoC2 [cytosol] -> apoC2 [extracellular]. Transport of Apo C2, Extracellular, no gene assigned. Closed in the default model.
- apoC2 [extracellular] -> apoC2 [cytosol]. Transport of Apo C2, Extracellular, no gene assigned. Closed in the default model.
- apoC3 [cytosol] -> apoC3 [extracellular]. Transport of Apo C3, Extracellular, no gene assigned. Closed in the default model.
- apoC3 [extracellular] -> apoC3 [cytosol]. Transport of Apo C3, Extracellular, no gene assigned. Closed in the default model.
- apoE [cytosol] -> apoE [extracellular]. Transport of Apo E, Extracellular, no gene assigned.
- apoE [extracellular] -> apoE [cytosol]. Transport of Apo E, Extracellular, no gene assigned. Closed in the default model.
- ATP [cytosol] + H2O [cytosol] + 12-Dehydrocholic acid; 12-Oxodeoxycholic acid; 12oxo-3alpha,7alpha-Dihydroxy-5beta-cholan-24-oic acid [cytosol] -> ADP [cytosol] + H+ [cytosol] + Pi [cytosol] + 12-Dehydrocholic acid; 12-Oxodeoxycholic acid; 12oxo-3alpha,7alpha-Dihydroxy-5beta-cholan-24-oic acid [extracellular]. 12-Dehydrocholic acid ABC bile acid transporter, encoded by ABCC2 or ABCB11 or ABCC3 or ABCC4. PMID 25210150, 26579438, 23506869. Closed in the default model.
- HCO3- [cytosol] + 12-Dehydrocholic acid; 12-Oxodeoxycholic acid; 12oxo-3alpha,7alpha-Dihydroxy-5beta-cholan-24-oic acid [extracellular] -> HCO3- [extracellular] + 12-Dehydrocholic acid; 12-Oxodeoxycholic acid; 12oxo-3alpha,7alpha-Dihydroxy-5beta-cholan-24-oic acid [cytosol]. 12-Dehydrocholic acid transport via bicarbonate countertransport, encoded by SLCO1B3 or SLCO1B1 or SLC51A or SLC51B. PMID 25210150, 26579438. Closed in the default model.
- 2 Na+ [extracellular] + 12-Dehydrocholic acid; 12-Oxodeoxycholic acid; 12oxo-3alpha,7alpha-Dihydroxy-5beta-cholan-24-oic acid [extracellular] -> 2 Na+ [cytosol] + 12-Dehydrocholic acid; 12-Oxodeoxycholic acid; 12oxo-3alpha,7alpha-Dihydroxy-5beta-cholan-24-oic acid [cytosol]. 12-Dehydrocholic acid transport via sodium cotransport, encoded by SLC10A1 or SLC10A2. PMID 25210150, 26579438. Closed in the default model.
- ATP [cytosol] + H2O [cytosol] + 3-Dehydrochenodeoxychollyc acid; 7oxo-3alpha-hydroxy-5beta-cholan-24-oic acid [cytosol] -> ADP [cytosol] + H+ [cytosol] + Pi [cytosol] + 3-Dehydrochenodeoxychollyc acid; 7oxo-3alpha-hydroxy-5beta-cholan-24-oic acid [extracellular]. 3-Dehydrochenodeoxycholic acid ABC bile acid transporter, encoded by ABCC2 or ABCB11 or ABCC3 or ABCC4. PMID 25210150, 26579438, 23506869. Closed in the default model.
- HCO3- [cytosol] + 3-Dehydrochenodeoxychollyc acid; 7oxo-3alpha-hydroxy-5beta-cholan-24-oic acid [extracellular] -> HCO3- [extracellular] + 3-Dehydrochenodeoxychollyc acid; 7oxo-3alpha-hydroxy-5beta-cholan-24-oic acid [cytosol]. 3-Dehydrochenodeoxycholic acid transport via bicarbonate countertransport, encoded by SLCO1B3 or SLCO1B1 or SLC51A or SLC51B. PMID 25210150, 26579438. Closed in the default model.
- 2 Na+ [extracellular] + 3-Dehydrochenodeoxychollyc acid; 7oxo-3alpha-hydroxy-5beta-cholan-24-oic acid [extracellular] -> 2 Na+ [cytosol] + 3-Dehydrochenodeoxychollyc acid; 7oxo-3alpha-hydroxy-5beta-cholan-24-oic acid [cytosol]. 3-Dehydrochenodeoxycholic acid transport via sodium cotransport, encoded by SLC10A1 or SLC10A2. PMID 25210150, 26579438. Closed in the default model.
- ATP [cytosol] + H2O [cytosol] + 3-Dehydrocholic acid; 3oxo-7alpha,12alpha-Dihydroxy-5beta-cholan-24-oic acid [cytosol] -> ADP [cytosol] + H+ [cytosol] + Pi [cytosol] + 3-Dehydrocholic acid; 3oxo-7alpha,12alpha-Dihydroxy-5beta-cholan-24-oic acid [extracellular]. 3-Dehydrocholic acid  ABC bile acid transporter, encoded by ABCC2 or ABCB11 or ABCC3 or ABCC4. PMID 25210150, 26579438, 23506869. Closed in the default model.
- HCO3- [cytosol] + 3-Dehydrocholic acid; 3oxo-7alpha,12alpha-Dihydroxy-5beta-cholan-24-oic acid [extracellular] -> HCO3- [extracellular] + 3-Dehydrocholic acid; 3oxo-7alpha,12alpha-Dihydroxy-5beta-cholan-24-oic acid [cytosol]. 3-Dehydrocholic acid  transport via bicarbonate countertransport, encoded by SLCO1B3 or SLCO1B1 or SLC51A or SLC51B. PMID 25210150, 26579438. Closed in the default model.
- 2 Na+ [extracellular] + 3-Dehydrocholic acid; 3oxo-7alpha,12alpha-Dihydroxy-5beta-cholan-24-oic acid [extracellular] -> 2 Na+ [cytosol] + 3-Dehydrocholic acid; 3oxo-7alpha,12alpha-Dihydroxy-5beta-cholan-24-oic acid [cytosol]. 3-Dehydrocholic acid  transport via sodium cotransport, encoded by SLC10A1 or SLC10A2. PMID 25210150, 26579438. Closed in the default model.
- ATP [cytosol] + H2O [cytosol] + 3-dehydro-Deoxycholate [cytosol] -> ADP [cytosol] + H+ [cytosol] + Pi [cytosol] + 3-dehydro-Deoxycholate [extracellular]. 3-dehydro-deoxycholic acid ABC bile acid transporter, encoded by ABCC2 or ABCB11 or ABCC3. PMID 25210150, 26579438. Closed in the default model.
- HCO3- [cytosol] + 3-dehydro-Deoxycholate [extracellular] -> HCO3- [extracellular] + 3-dehydro-Deoxycholate [cytosol]. 3-dehydro-deoxycholic acid transport via bicarbonate countertransport, encoded by SLCO1B3 or SLCO1B1 or SLC51A or SLC51B. PMID 25210150, 26579438. Closed in the default model.
- 2 Na+ [extracellular] + 3-dehydro-Deoxycholate [extracellular] -> 2 Na+ [cytosol] + 3-dehydro-Deoxycholate [cytosol]. 3-dehydro-deoxycholic acid transport via sodium cotransport, encoded by SLC10A1 or SLC10A2. PMID 25210150, 26579438. Closed in the default model.
- ATP [cytosol] + H2O [cytosol] + 3-dehydro-Lithocholate [cytosol] -> ADP [cytosol] + H+ [cytosol] + Pi [cytosol] + 3-dehydro-Lithocholate [extracellular]. 3-dehydro-lithocholic acid ABC bile acid transporter, encoded by ABCC2 or ABCB11 or ABCC3. PMID 25210150, 26579438. Closed in the default model.
- HCO3- [cytosol] + 3-dehydro-Lithocholate [extracellular] -> HCO3- [extracellular] + 3-dehydro-Lithocholate [cytosol]. 3-dehydro-lithocholic acid transport via bicarbonate countertransport, encoded by SLCO1B3 or SLCO1B1 or SLC51A or SLC51B. PMID 25210150, 26579438. Closed in the default model.
- 2 Na+ [extracellular] + 3-dehydro-Lithocholate [extracellular] -> 2 Na+ [cytosol] + 3-dehydro-Lithocholate [cytosol]. 3-dehydro-lithocholic acid transport via sodium cotransport, encoded by SLC10A1 or SLC10A2. PMID 25210150, 26579438. Closed in the default model.
- ATP [cytosol] + H2O [cytosol] + 7-Dehydrochenodeoxycholic acid; 7oxo-3alpha-hydroxy-5beta-cholan-24-oic acid [cytosol] -> ADP [cytosol] + H+ [cytosol] + Pi [cytosol] + 7-Dehydrochenodeoxycholic acid; 7oxo-3alpha-hydroxy-5beta-cholan-24-oic acid [extracellular]. 7-Dehydrochenodeoxycholic acid ABC bile acid transporter, encoded by ABCC2 or ABCB11 or ABCC3 or ABCC4. PMID 25210150, 26579438, 23506869. Closed in the default model.
- HCO3- [cytosol] + 7-Dehydrochenodeoxycholic acid; 7oxo-3alpha-hydroxy-5beta-cholan-24-oic acid [extracellular] -> HCO3- [extracellular] + 7-Dehydrochenodeoxycholic acid; 7oxo-3alpha-hydroxy-5beta-cholan-24-oic acid [cytosol]. 7-Dehydrochenodeoxycholic acid transport via bicarbonate countertransport, encoded by SLCO1B3 or SLCO1B1 or SLC51A or SLC51B. PMID 25210150, 26579438. Closed in the default model.
- 2 Na+ [extracellular] + 7-Dehydrochenodeoxycholic acid; 7oxo-3alpha-hydroxy-5beta-cholan-24-oic acid [extracellular] -> 2 Na+ [cytosol] + 7-Dehydrochenodeoxycholic acid; 7oxo-3alpha-hydroxy-5beta-cholan-24-oic acid [cytosol]. 7-Dehydrochenodeoxycholic acid transport via sodium cotransport, encoded by SLC10A1 or SLC10A2. PMID 25210150, 26579438. Closed in the default model.
- ATP [cytosol] + H2O [cytosol] + 7-Dehydrocholic acid; 7-Oxodeoxycholic acid; 7oxo-3alpha,12alpha-Dihydroxy-5beta-cholan-24-oic acid [cytosol] -> ADP [cytosol] + H+ [cytosol] + Pi [cytosol] + 7-Dehydrocholic acid; 7-Oxodeoxycholic acid; 7oxo-3alpha,12alpha-Dihydroxy-5beta-cholan-24-oic acid [extracellular]. 7-Dehydrocholic acid ABC bile acid transporter, encoded by ABCC2 or ABCB11 or ABCC3 or ABCC4. PMID 25210150, 26579438, 23506869. Closed in the default model.
- HCO3- [cytosol] + 7-Dehydrocholic acid; 7-Oxodeoxycholic acid; 7oxo-3alpha,12alpha-Dihydroxy-5beta-cholan-24-oic acid [extracellular] -> HCO3- [extracellular] + 7-Dehydrocholic acid; 7-Oxodeoxycholic acid; 7oxo-3alpha,12alpha-Dihydroxy-5beta-cholan-24-oic acid [cytosol]. 7-Dehydrocholic acid transport via bicarbonate countertransport, encoded by SLCO1B3 or SLCO1B1 or SLC51A or SLC51B. PMID 25210150, 26579438. Closed in the default model.
- 2 Na+ [extracellular] + 7-Dehydrocholic acid; 7-Oxodeoxycholic acid; 7oxo-3alpha,12alpha-Dihydroxy-5beta-cholan-24-oic acid [extracellular] -> 2 Na+ [cytosol] + 7-Dehydrocholic acid; 7-Oxodeoxycholic acid; 7oxo-3alpha,12alpha-Dihydroxy-5beta-cholan-24-oic acid [cytosol]. 7-Dehydrocholic acid transport via sodium cotransport, encoded by SLC10A1 or SLC10A2. PMID 25210150, 26579438. Closed in the default model.
- ATP [cytosol] + H2O [cytosol] + Cholic acid 3-sulfate [cytosol] -> ADP [cytosol] + H+ [cytosol] + Pi [cytosol] + Cholic acid 3-sulfate [extracellular]. Cholic acid 3-sulfate ABC bile acid transporter, encoded by ABCC2 or ABCC3 or ABCG2 or ABCC4. PMID 19131563, 25210150. Closed in the default model.
- HCO3- [cytosol] + Cholic acid 3-sulfate [extracellular] -> HCO3- [extracellular] + Cholic acid 3-sulfate [cytosol]. Cholic acid 3-sulfate transport via bicarbonate countertransport, encoded by SLCO1B3 or SLCO1B1. PMID 19131563. Closed in the default model.
- ATP [cytosol] + H2O [cytosol] + Coprostanol [cytosol] -> ADP [cytosol] + H+ [cytosol] + Pi [cytosol] + Coprostanol [extracellular]. Coprostanol ABC bile acid transporter, encoded by ABCC2 or ABCB11 or ABCC3 or ABCC4. PMID 25210150, 26579438, 23506869. Closed in the default model.
- HCO3- [cytosol] + Coprostanol [extracellular] -> HCO3- [extracellular] + Coprostanol [cytosol]. Coprostanol transport via bicarbonate countertransport, encoded by SLCO1B3 or SLCO1B1 or SLC51A or SLC51B. PMID 25210150, 26579438. Closed in the default model.
- 2 Na+ [extracellular] + Coprostanol [extracellular] -> 2 Na+ [cytosol] + Coprostanol [cytosol]. Coprostanol transport via sodium cotransport, encoded by SLC10A1 or SLC10A2. PMID 25210150, 26579438. Closed in the default model.
- ATP [cytosol] + H2O [cytosol] + Deoxycholic acid 3-sulfate [cytosol] -> ADP [cytosol] + H+ [cytosol] + Pi [cytosol] + Deoxycholic acid 3-sulfate [extracellular]. Deoxycholic acid 3-sulfate ABC bile acid transporter, encoded by ABCC2 or ABCC3 or ABCG2 or ABCC4. PMID 19131563, 25210150. Closed in the default model.
- HCO3- [cytosol] + Deoxycholic acid 3-sulfate [extracellular] -> HCO3- [extracellular] + Deoxycholic acid 3-sulfate [cytosol]. Deoxycholic acid 3-sulfate transport via bicarbonate countertransport, encoded by SLCO1B3 or SLCO1B1. PMID 19131563. Closed in the default model.
- ATP [cytosol] + H2O [cytosol] + Glycocholic acid 3-sulfate [cytosol] -> ADP [cytosol] + H+ [cytosol] + Pi [cytosol] + Glycocholic acid 3-sulfate [extracellular]. Glycocholic acid 3-sulfate ABC bile acid transporter, encoded by ABCC2 or ABCC3 or ABCG2 or ABCC4. PMID 19131563, 25210150. Closed in the default model.
- HCO3- [cytosol] + Glycocholic acid 3-sulfate [extracellular] -> HCO3- [extracellular] + Glycocholic acid 3-sulfate [cytosol]. Glycocholic acid 3-sulfate transport via bicarbonate countertransport, encoded by SLCO1B3 or SLCO1B1. PMID 19131563. Closed in the default model.
- ATP [cytosol] + H2O [cytosol] + Glycochenodeoxycholic acid 3-sulfate [cytosol] -> ADP [cytosol] + H+ [cytosol] + Pi [cytosol] + Glycochenodeoxycholic acid 3-sulfate [extracellular]. Glycochenodeoxycholic acid 3-sulfate ABC bile acid transporter, encoded by ABCC2 or ABCC3 or ABCG2 or ABCC4. PMID 19131563, 25210150. Closed in the default model.
- HCO3- [cytosol] + Glycochenodeoxycholic acid 3-sulfate [extracellular] -> HCO3- [extracellular] + Glycochenodeoxycholic acid 3-sulfate [cytosol]. Glycochenodeoxycholic acid 3-sulfate via bicarbonate countertransport, encoded by SLCO1B3 or SLCO1B1. PMID 19131563. Closed in the default model.
- ATP [cytosol] + H2O [cytosol] + Glycodeoxycholic acid 3-sulfate [cytosol] -> ADP [cytosol] + H+ [cytosol] + Pi [cytosol] + Glycodeoxycholic acid 3-sulfate [extracellular]. Glycodeoxycholic acid 3-sulfate ABC bile acid transporter, encoded by ABCC2 or ABCC3 or ABCG2 or ABCC4. PMID 19131563, 25210150. Closed in the default model.
- HCO3- [cytosol] + Glycodeoxycholic acid 3-sulfate [extracellular] -> HCO3- [extracellular] + Glycodeoxycholic acid 3-sulfate [cytosol]. Glycodeoxycholic acid 3-sulfate via bicarbonate countertransport, encoded by SLCO1B3 or SLCO1B1. PMID 19131563. Closed in the default model.
- ATP [cytosol] + H2O [cytosol] + Glycoursodeoxycholic acid 3-sulfate [cytosol] -> ADP [cytosol] + H+ [cytosol] + Pi [cytosol] + Glycoursodeoxycholic acid 3-sulfate [extracellular]. Glycoursodeoxycholic acid 3-sulfate ABC bile acid transporter, encoded by ABCC2 or ABCC3 or ABCG2 or ABCC4. PMID 19131563, 25210150. Closed in the default model.
- HCO3- [cytosol] + Glycoursodeoxycholic acid 3-sulfate [extracellular] -> HCO3- [extracellular] + Glycoursodeoxycholic acid 3-sulfate [cytosol]. Glycoursodeoxycholic acid 3-sulfate via bicarbonate countertransport, encoded by SLCO1B3 or SLCO1B1. PMID 19131563. Closed in the default model.
- ATP [cytosol] + H2O [cytosol] + Hyocholic acid; gamma-Muricholate [cytosol] -> ADP [cytosol] + H+ [cytosol] + Pi [cytosol] + Hyocholic acid; gamma-Muricholate [extracellular]. hyocholic acid ABC bile acid transporter, encoded by ABCC2 or ABCB11 or ABCC3. PMID 25210150, 26579438. Closed in the default model.
- HCO3- [cytosol] + Hyocholic acid; gamma-Muricholate [extracellular] -> HCO3- [extracellular] + Hyocholic acid; gamma-Muricholate [cytosol]. hyocholic acid transport via bicarbonate countertransport, encoded by SLCO1B3 or SLCO1B1 or SLC51A or SLC51B. PMID 25210150, 26579438. Closed in the default model.
- Hyocholic acid; gamma-Muricholate [cytosol] -> Hyocholic acid; gamma-Muricholate [endoplasmic reticulum]. Bile salt transport (hyocholic acid), no gene assigned. PMID 15975683. Closed in the default model.
- 2 Na+ [extracellular] + Hyocholic acid; gamma-Muricholate [extracellular] -> 2 Na+ [cytosol] + Hyocholic acid; gamma-Muricholate [cytosol]. hyocholic acid transport via sodium cotransport, encoded by SLC10A1 or SLC10A2. PMID 25210150, 26579438. Closed in the default model.
- ATP [cytosol] + H2O [cytosol] + Isochenodeoxycholic acid; 3beta,7alpha-Dihydroxy-5beta-cholanic acid [cytosol] -> ADP [cytosol] + H+ [cytosol] + Pi [cytosol] + Isochenodeoxycholic acid; 3beta,7alpha-Dihydroxy-5beta-cholanic acid [extracellular]. Isochenodeoxycholic acid ABC bile acid transporter, encoded by ABCC2 or ABCB11 or ABCC3 or ABCC4. PMID 25210150, 26579438, 23506869. Closed in the default model.
- HCO3- [cytosol] + Isochenodeoxycholic acid; 3beta,7alpha-Dihydroxy-5beta-cholanic acid [extracellular] -> HCO3- [extracellular] + Isochenodeoxycholic acid; 3beta,7alpha-Dihydroxy-5beta-cholanic acid [cytosol]. Isochenodeoxycholic acid transport via bicarbonate countertransport, encoded by SLCO1B3 or SLCO1B1 or SLC51A or SLC51B. PMID 25210150, 26579438. Closed in the default model.
- 2 Na+ [extracellular] + Isochenodeoxycholic acid; 3beta,7alpha-Dihydroxy-5beta-cholanic acid [extracellular] -> 2 Na+ [cytosol] + Isochenodeoxycholic acid; 3beta,7alpha-Dihydroxy-5beta-cholanic acid [cytosol]. Isochenodeoxycholic acid transport via sodium cotransport, encoded by SLC10A1 or SLC10A2. PMID 25210150, 26579438. Closed in the default model.
- ATP [cytosol] + H2O [cytosol] + Isochenodeoxycholic acid; 3beta,7alpha,12alpha-Trihydroxy-5beta-cholanic acid [cytosol] -> ADP [cytosol] + H+ [cytosol] + Pi [cytosol] + Isochenodeoxycholic acid; 3beta,7alpha,12alpha-Trihydroxy-5beta-cholanic acid [extracellular]. Isocholic acid ABC bile acid transporter, encoded by ABCC2 or ABCB11 or ABCC3 or ABCC4. PMID 25210150, 26579438, 23506869. Closed in the default model.
- HCO3- [cytosol] + Isochenodeoxycholic acid; 3beta,7alpha,12alpha-Trihydroxy-5beta-cholanic acid [extracellular] -> HCO3- [extracellular] + Isochenodeoxycholic acid; 3beta,7alpha,12alpha-Trihydroxy-5beta-cholanic acid [cytosol]. Isocholic acid transport via bicarbonate countertransport, encoded by SLCO1B3 or SLCO1B1 or SLC51A or SLC51B. PMID 25210150, 26579438. Closed in the default model.
- 2 Na+ [extracellular] + Isochenodeoxycholic acid; 3beta,7alpha,12alpha-Trihydroxy-5beta-cholanic acid [extracellular] -> 2 Na+ [cytosol] + Isochenodeoxycholic acid; 3beta,7alpha,12alpha-Trihydroxy-5beta-cholanic acid [cytosol]. Isocholic acid transport via sodium cotransport, encoded by SLC10A1 or SLC10A2. PMID 25210150, 26579438. Closed in the default model.
- ATP [cytosol] + H2O [cytosol] + Lithocholic acid 3-sulfate [cytosol] -> ADP [cytosol] + H+ [cytosol] + Pi [cytosol] + Lithocholic acid 3-sulfate [extracellular]. Lithocholic acid 3-sulfate ABC bile acid transporter, encoded by ABCC2 or ABCC3 or ABCG2 or ABCC4. PMID 19131563, 25210150. Closed in the default model.
- HCO3- [cytosol] + Lithocholic acid 3-sulfate [extracellular] -> HCO3- [extracellular] + Lithocholic acid 3-sulfate [cytosol]. Lithocholic acid 3-sulfate transport via bicarbonate countertransport, encoded by SLCO1B3 or SLCO1B1. PMID 19131563. Closed in the default model.
- ATP [cytosol] + H2O [cytosol] + Taurocholic acid 3-sulfate [cytosol] -> ADP [cytosol] + H+ [cytosol] + Pi [cytosol] + Taurocholic acid 3-sulfate [extracellular]. Taurocholic acid 3-sulfate ABC bile acid transporter, encoded by ABCC2 or ABCC3 or ABCG2 or ABCC4. PMID 19131563, 25210150. Closed in the default model.
- HCO3- [cytosol] + Taurocholic acid 3-sulfate [extracellular] -> HCO3- [extracellular] + Taurocholic acid 3-sulfate [cytosol]. Taurocholic acid 3-sulfate transport via bicarbonate countertransport, encoded by SLCO1B3 or SLCO1B1. PMID 19131563. Closed in the default model.
- ATP [cytosol] + H2O [cytosol] + Taurochenodeoxycholic acid 3-sulfate [cytosol] -> ADP [cytosol] + H+ [cytosol] + Pi [cytosol] + Taurochenodeoxycholic acid 3-sulfate [extracellular]. Taurochenodeoxycholic acid 3-sulfate ABC bile acid transporter, encoded by ABCC2 or ABCC3 or ABCG2 or ABCC4. PMID 19131563, 25210150. Closed in the default model.
- HCO3- [cytosol] + Taurochenodeoxycholic acid 3-sulfate [extracellular] -> HCO3- [extracellular] + Taurochenodeoxycholic acid 3-sulfate [cytosol]. Taurochenodeoxycholic acid 3-sulfate transport via bicarbonate countertransport, encoded by SLCO1B3 or SLCO1B1. PMID 19131563. Closed in the default model.
- ATP [cytosol] + H2O [cytosol] + Taurodeoxycholic acid 3-sulfate [cytosol] -> ADP [cytosol] + H+ [cytosol] + Pi [cytosol] + Taurodeoxycholic acid 3-sulfate [extracellular]. Taurodeoxycholic acid 3-sulfate ABC bile acid transporter, encoded by ABCC2 or ABCC3 or ABCG2 or ABCC4. PMID 19131563, 25210150. Closed in the default model.
- HCO3- [cytosol] + Taurodeoxycholic acid 3-sulfate [extracellular] -> HCO3- [extracellular] + Taurodeoxycholic acid 3-sulfate [cytosol]. Taurodeoxycholic acid 3-sulfate transport via bicarbonate countertransport, encoded by SLCO1B3 or SLCO1B1. PMID 19131563. Closed in the default model.
- ATP [cytosol] + H2O [cytosol] + Taurohyocholic acid; N-(3alpha,6alpha,7alpha-Trihydroxy-5beta-cholan-24-oyl)taurine [cytosol] -> ADP [cytosol] + H+ [cytosol] + Pi [cytosol] + Taurohyocholic acid; N-(3alpha,6alpha,7alpha-Trihydroxy-5beta-cholan-24-oyl)taurine [extracellular]. taurohyocholic acid ABC bile acid transporter, encoded by ABCC2 or ABCB11 or ABCC3. PMID 25210150, 26579438. Closed in the default model.
- HCO3- [cytosol] + Taurohyocholic acid; N-(3alpha,6alpha,7alpha-Trihydroxy-5beta-cholan-24-oyl)taurine [extracellular] -> HCO3- [extracellular] + Taurohyocholic acid; N-(3alpha,6alpha,7alpha-Trihydroxy-5beta-cholan-24-oyl)taurine [cytosol]. taurohyocholic acid transport via bicarbonate countertransport, encoded by SLCO1B3 or SLCO1B1 or SLC51A or SLC51B. PMID 25210150, 26579438. Closed in the default model.
- 2 Na+ [extracellular] + Taurohyocholic acid; N-(3alpha,6alpha,7alpha-Trihydroxy-5beta-cholan-24-oyl)taurine [extracellular] -> 2 Na+ [cytosol] + Taurohyocholic acid; N-(3alpha,6alpha,7alpha-Trihydroxy-5beta-cholan-24-oyl)taurine [cytosol]. taurohyocholic acid transport via sodium cotransport, encoded by SLC10A1 or SLC10A2. PMID 25210150, 26579438. Closed in the default model.
- ATP [cytosol] + H2O [cytosol] + Tauroursodeoxycholic acid 3-sulfate [cytosol] -> ADP [cytosol] + H+ [cytosol] + Pi [cytosol] + Tauroursodeoxycholic acid 3-sulfate [extracellular]. Tauroursodeoxycholic acid 3-sulfate ABC bile acid transporter, encoded by ABCC2 or ABCC3 or ABCG2 or ABCC4. PMID 19131563, 25210150. Closed in the default model.
- HCO3- [cytosol] + Tauroursodeoxycholic acid 3-sulfate [extracellular] -> HCO3- [extracellular] + Tauroursodeoxycholic acid 3-sulfate [cytosol]. Tauroursodeoxycholic acid 3-sulfate transport via bicarbonate countertransport, encoded by SLCO1B3 or SLCO1B1. PMID 19131563. Closed in the default model.
- ATP [cytosol] + H2O [cytosol] + Ursocholic acid; 3alpha,7beta,12alpha-Trihydroxy-5beta-cholan-24-oic acid; 3alpha,7beta,12alpha-Trihydroxy-5beta-cholanic acid; 7beta-Hydroxyisocholic acid; 7-Epicholic acid [cytosol] -> ADP [cytosol] + H+ [cytosol] + Pi [cytosol] + Ursocholic acid; 3alpha,7beta,12alpha-Trihydroxy-5beta-cholan-24-oic acid; 3alpha,7beta,12alpha-Trihydroxy-5beta-cholanic acid; 7beta-Hydroxyisocholic acid; 7-Epicholic acid [extracellular]. Ursocholic acid ABC bile acid transporter, encoded by ABCC2 or ABCB11 or ABCC3 or ABCC4. PMID 25210150, 26579438, 23506869. Closed in the default model.
- HCO3- [cytosol] + Ursocholic acid; 3alpha,7beta,12alpha-Trihydroxy-5beta-cholan-24-oic acid; 3alpha,7beta,12alpha-Trihydroxy-5beta-cholanic acid; 7beta-Hydroxyisocholic acid; 7-Epicholic acid [extracellular] -> HCO3- [extracellular] + Ursocholic acid; 3alpha,7beta,12alpha-Trihydroxy-5beta-cholan-24-oic acid; 3alpha,7beta,12alpha-Trihydroxy-5beta-cholanic acid; 7beta-Hydroxyisocholic acid; 7-Epicholic acid [cytosol]. Ursocholic acid transport via bicarbonate countertransport, encoded by SLCO1B3 or SLCO1B1 or SLC51A or SLC51B. PMID 25210150, 26579438. Closed in the default model.
- 2 Na+ [extracellular] + Ursocholic acid; 3alpha,7beta,12alpha-Trihydroxy-5beta-cholan-24-oic acid; 3alpha,7beta,12alpha-Trihydroxy-5beta-cholanic acid; 7beta-Hydroxyisocholic acid; 7-Epicholic acid [extracellular] -> 2 Na+ [cytosol] + Ursocholic acid; 3alpha,7beta,12alpha-Trihydroxy-5beta-cholan-24-oic acid; 3alpha,7beta,12alpha-Trihydroxy-5beta-cholanic acid; 7beta-Hydroxyisocholic acid; 7-Epicholic acid [cytosol]. Ursocholic acid transport via sodium cotransport, encoded by SLC10A1 or SLC10A2. PMID 25210150, 26579438. Closed in the default model.
- ATP [cytosol] + H2O [cytosol] + omega-muricholic acid [cytosol] -> ADP [cytosol] + H+ [cytosol] + Pi [cytosol] + omega-muricholic acid [extracellular]. MAR10082, encoded by ABCB11 or ABCC3. PMID 17404808, 19498215. Closed in the default model.
- 2 Na+ [extracellular] + omega-muricholic acid [extracellular] -> 2 Na+ [cytosol] + omega-muricholic acid [cytosol]. MAR10118, encoded by SLC10A1. PMID 17404808, 19498215. Closed in the default model.
- ATP [cytosol] + H2O [cytosol] + hyocholic acid [cytosol] -> ADP [cytosol] + H+ [cytosol] + Pi [cytosol] + hyocholic acid [extracellular]. MAR10103, encoded by ABCB11 or ABCC3. PMID 17404808, 19498215. Closed in the default model.
- 2 Na+ [extracellular] + hyocholic acid [extracellular] -> 2 Na+ [cytosol] + hyocholic acid [cytosol]. MAR10119, encoded by SLC10A1. PMID 17404808, 19498215. Closed in the default model.
- ATP [cytosol] + H2O [cytosol] + dehydrocholic acid [cytosol] -> ADP [cytosol] + H+ [cytosol] + Pi [cytosol] + dehydrocholic acid [extracellular]. MAR10110, encoded by ABCB11 or ABCC3. PMID 17404808, 19498215. Closed in the default model.

Subsystem: Transport reactions